One subsystem of The Consensus Genome-Scale Metabolic Model of Yeast (hongzhonglu/AlphaGEM), a genome-scale metabolic model of Saccharomyces cerevisiae S288C: 15 reactions and 73 genes.

reaction | equation | compartment | EC | gene rule | PMID
ATP synthase | ADP [mitochondrion] + 3 H+ [cytoplasm] + phosphate [mitochondrion] → ATP [mitochondrion] + 2 H+ [mitochondrion] + H2O [mitochondrion] | several | 3.6.3.14 | ATP8 [Q0080] and ATP6 [Q0085] and OLI1 [Q0130] and ATP1 [YBL099W] and ATP3 [YBR039W] and ATP16 [YDL004W] and ATP5 [YDR298C] and ATP17 [YDR377W] and ATP2 [YJR121W] and ATP7 [YKL016C] and ATP14 [YLR295C] and ATP18 [YML081C-A] and ATP4 [YPL078C] and ATP15 [YPL271W] and TIM11 [YDR322C-A] and ATP20 [YPR020W] and ATP19 [YOL077W-A] | 6223276, 10576729
inorganic diphosphatase | diphosphate + H2O → H+ + 2 phosphate | cytoplasm | 3.6.1.1 | IPP1 [YBR011C] | 8224193
inorganic diphosphatase | diphosphate + H2O → H+ + 2 phosphate | mitochondrion | 3.6.1.1 | PPA2 [YMR267W] | 1648084
NADH dehydrogenase, cytosolic/mitochondrial | H+ [cytoplasm] + NADH [cytoplasm] + ubiquinone-6 [mitochondrion] → NAD [cytoplasm] + ubiquinol-6 [mitochondrion] | several | 1.6.5.9 | NDE2 [YDL085W] or NDE1 [YMR145C] | 9733747
NADH:ubiquinone oxidoreductase | H+ + NADH + ubiquinone-6 → NAD + ubiquinol-6 | mitochondrion | 1.6.5.9 | NDI1 [YML120C] | -
V-ATPase, Golgi | ATP [cytoplasm] + H+ [cytoplasm] + H2O [cytoplasm] → ADP [cytoplasm] + 2 H+ [Golgi] + phosphate [cytoplasm] | several | 3.1.-.-, 3.6.3.14 | (YPR170W-B and VMA2 [YBR127C] and VMA1 [YDL185W] and VMA4 [YOR332W] and VMA16 [YHR026W] and VMA3 [YEL027W] and VMA5 [YKL080W] and VMA6 [YLR447C] and VMA8 [YEL051W] and VMA11 [YPL234C] and STV1 [YMR054W] and VMA7 [YGR020C] and VMA13 [YPR036W] and VMA10 [YHR039C-A] and VOA1 [YGR106C] and VMA9 [YCL005W-A]) or (VMA2 [YBR127C] and VMA1 [YDL185W] and VMA4 [YOR332W] and VMA16 [YHR026W] and VMA3 [YEL027W] and VMA5 [YKL080W] and VMA6 [YLR447C] and VMA8 [YEL051W] and VMA11 [YPL234C] and STV1 [YMR054W] and VMA7 [YGR020C] and VMA13 [YPR036W] and VMA10 [YHR039C-A] and VOA1 [YGR106C] and VMA9 [YCL005W-A]) | 11278748, 11836511
V-ATPase, vacuole | ATP [cytoplasm] + H+ [cytoplasm] + H2O [cytoplasm] → ADP [cytoplasm] + 2 H+ [vacuole] + phosphate [cytoplasm] | several | 3.1.-.-, 3.6.3.14 | (VMA2 [YBR127C] and VMA1 [YDL185W] and VMA3 [YEL027W] and VMA8 [YEL051W] and VMA7 [YGR020C] and VMA16 [YHR026W] and VMA10 [YHR039C-A] and VMA5 [YKL080W] and VMA6 [YLR447C] and VPH1 [YOR270C] and VMA4 [YOR332W] and VMA11 [YPL234C] and VMA13 [YPR036W] and YPR170W-B and VOA1 [YGR106C] and VMA9 [YCL005W-A]) or (VMA2 [YBR127C] and VMA1 [YDL185W] and VMA3 [YEL027W] and VMA8 [YEL051W] and VMA7 [YGR020C] and VMA16 [YHR026W] and VMA10 [YHR039C-A] and VMA5 [YKL080W] and VMA6 [YLR447C] and VPH1 [YOR270C] and VMA4 [YOR332W] and VMA11 [YPL234C] and VMA13 [YPR036W] and VOA1 [YGR106C] and VMA9 [YCL005W-A]) | 11278748, 11836511
polyphosphate polymerase, c | 2 ATP [cytoplasm] + H2O [cytoplasm] → 2 ADP [cytoplasm] + H+ [cytoplasm] + polyphosphate [vacuole] | several | 2.7.4.1 | VTC4 [YJL012C] | -
polyphosphate phosphohydrolase, v | H2O + polyphosphate ⇌ H+ + 2 phosphate | vacuole | 3.6.1.10, 3.6.1.11 | PPX1 [YHR201C] or PPN1 [YDR452W] | -
polyphosphate phosphohydrolase, m | H2O + polyphosphate ⇌ H+ + 2 phosphate | mitochondrion | 3.6.1.10, 3.6.1.11 | PPX1 [YHR201C] or PPN1 [YDR452W] | -
polyphosphate phosphohydrolase, n | H2O + polyphosphate ⇌ H+ + 2 phosphate | nucleus | 3.6.1.10, 3.6.1.11 | PPX1 [YHR201C] or PPN1 [YDR452W] | -
ferrocytochrome-c:hydrogen-peroxide oxidoreductase | 2 ferrocytochrome c + hydrogen peroxide → 2 ferricytochrome c + 2 H2O | mitochondrion | 1.11.1.5 | (CYC7 [YEL039C] and CCP1 [YKR066C]) or (CYC1 [YJR048W] and CCP1 [YKR066C]) | -
ubiquinol:ferricytochrome c reductase | 2 ferricytochrome c [mitochondrion] + 1.266 H+ [mitochondrion] + ubiquinol-6 [mitochondrion] → 2 ferrocytochrome c [mitochondrion] + 2.532 H+ [cytoplasm] + ubiquinone-6 [mitochondrion] | several | 1.10.2.2 | (COB [Q0105] and COR1 [YBL045C] and QCR7 [YDR529C] and RIP1 [YEL024W] and CYC7 [YEL039C] and QCR6 [YFR033C] and QCR9 [YGR183C] and QCR10 [YHR001W-A] and QCR8 [YJL166W] and CYT1 [YOR065W] and QCR2 [YPR191W]) or (COB [Q0105] and COR1 [YBL045C] and QCR7 [YDR529C] and RIP1 [YEL024W] and QCR6 [YFR033C] and QCR9 [YGR183C] and QCR10 [YHR001W-A] and QCR8 [YJL166W] and CYC1 [YJR048W] and CYT1 [YOR065W] and QCR2 [YPR191W]) | -
ferrocytochrome-c:oxygen oxidoreductase | ferrocytochrome c [mitochondrion] + 1.266 H+ [mitochondrion] + 0.25 oxygen [mitochondrion] → ferricytochrome c [mitochondrion] + 0.633 H+ [cytoplasm] + 0.5 H2O [mitochondrion] | several | 1.9.3.1 | (COX1 [Q0045] and COX2 [Q0250] and COX3 [Q0275] and COX9 [YDL067C] and CYC7 [YEL039C] and COX4 [YGL187C] and COX13 [YGL191W] and COX6 [YHR051W] and COX5B [YIL111W] and COX12 [YLR038C] and COX8 [YLR395C] and COX7 [YMR256C]) or (COX1 [Q0045] and COX2 [Q0250] and COX3 [Q0275] and COX9 [YDL067C] and CYC7 [YEL039C] and COX4 [YGL187C] and COX13 [YGL191W] and COX6 [YHR051W] and COX12 [YLR038C] and COX8 [YLR395C] and COX7 [YMR256C] and COX5A [YNL052W]) or (COX1 [Q0045] and COX2 [Q0250] and COX3 [Q0275] and COX9 [YDL067C] and COX4 [YGL187C] and COX13 [YGL191W] and COX6 [YHR051W] and COX5B [YIL111W] and CYC1 [YJR048W] and COX12 [YLR038C] and COX8 [YLR395C] and COX7 [YMR256C]) or (COX1 [Q0045] and COX2 [Q0250] and COX3 [Q0275] and COX9 [YDL067C] and COX4 [YGL187C] and COX13 [YGL191W] and COX6 [YHR051W] and CYC1 [YJR048W] and COX12 [YLR038C] and COX8 [YLR395C] and COX7 [YMR256C] and COX5A [YNL052W]) or (COX1 [Q0045] and COX2 [Q0250] and COX3 [Q0275] and COX9 [YDL067C] and COX23 [YHR116W] and COX20 [YDR231C] and COX18 [YGR062C] and COX16 [YJL003W] and COX11 [YPL132W] and COX19 [YLL018C-A]) | 21964735
thiosulfate:ferricytochrome-c oxidoreductase | 2 ferricytochrome c [mitochondrion] + 2 thiosulfate [cytoplasm] ⇌ 2 ferrocytochrome c [mitochondrion] + tetrathionate [cytoplasm] | several | 1.8.2.2 | - | -

Subsystem: Oxidative phosphorylation